One subsystem of Bacillota (hariszaf/metabolic_toy_model), a genome-scale metabolic model of an organism or community that the file does not name: 10 reactions and 10 genes.
The model file names no subsystems; reactions are grouped by the subsystem or pathway that their identifiers have in BiGG, VMH, KEGG or MetaCyc, so a group may be only a fragment of its pathway.

reaction | equation | compartment | EC | gene rule | PMID
N-Acetyl-D-glucosamine-6-phosphate amidohydrolase | H2O + N-Acetyl-D-glucosamine 6-phosphate <-> Acetate + D-Glucosamine phosphate | cytosol | 3.5.1.25 | ENSB:KEuW1Y-FCoVy8ae | -
D-glucosamine-6-phosphate aminohydrolase (ketol isomerizing) | H2O + D-Glucosamine phosphate -> NH3 + D-fructose-6-phosphate | cytosol | 3.5.99.6 | ENSB:4dCIejdV8WPIEYf | -
D-Glucosamine 1-phosphate 1,6-phosphomutase | D-Glucosamine1-phosphate <-> D-Glucosamine phosphate | cytosol | 5.4.2.10 | ENSB:V8hhnQxAjcNMP1N | -
phosphoenolpyruvate:N-acetyl-D-mannosamine C-(1-carboxyvinyl)transferase (phosphate-hydrolysing, 2-carboxy-2-oxoethyl-forming) | H2O + Phosphoenolpyruvate + N-Acetyl-D-mannosamine -> Phosphate + Neu5Ac | cytosol | 2.5.1.56, 4.1.3.19 | ENSB:mRQpDhgsmHxbsyp | -
ATP:N-acyl-D-mannosamine 6-phosphotransferase | ATP + N-Acetyl-D-mannosamine -> ADP + H+ + N-Acetylmannosamine 6-phosphate | cytosol | 2.7.1.60 | ENSB:BiUZ74U6bwPXTzQ | -
UDP-N-acetylmuramate:NADP+ oxidoreductase | NADP + UDP-MurNAc <-> NADPH + H+ + UDP-N-acetylglucosamine enolpyruvate | cytosol | 1.1.1.158, 1.3.1.98 | ENSB:IK7DKxDKXRyk1Ea | -
Acetyl-CoA:D-glucosamine-1-phosphate N-acetyltransferase | Acetyl-CoA + D-Glucosamine1-phosphate -> CoA + H+ + N-Acetyl-D-glucosamine1-phosphate | cytosol | 2.3.1.157 | ENSB:kYecgbSRfZiMvYO and ENSB:kYecgbSRfZiMvYO | -
UTP:N-acetyl-alpha-D-glucosamine-1-phosphate uridylyltransferase | UTP + N-Acetyl-D-glucosamine1-phosphate -> PPi + UDP-N-acetylglucosamine | cytosol | 2.7.7.23 | ENSB:kYecgbSRfZiMvYO and ENSB:kYecgbSRfZiMvYO | -
Phosphoenolpyruvate:UDP-N-acetyl-D-glucosamine 1-carboxyvinyl-transferase | UDP-N-acetylglucosamine + Phosphoenolpyruvate -> Phosphate + UDP-N-acetylglucosamine enolpyruvate | cytosol | 2.5.1.7 | ENSB:RrtRu5Op4gueQNR or ENSB:r7bCq_xVLLTJybM | -
UDP-N-acetyl-D-glucosamine:NAD+ 6-oxidoreductase | H2O + 2 NAD + UDP-N-acetylglucosamine <-> 2 NADH + 3 H+ + UDP-N-acetyl-D-glucosaminouronate | cytosol | 1.1.1.136 | ENSB:kagepXlGHGcUAN0 | -

Subsystem: Amino sugar and nucleotide sugar metabolism